Nucleotide metabolism - Meriones unguiculatus (Mongolian gerbil)
KEGG pathway mun01232
Organism: Meriones unguiculatus (Mongolian gerbil) (Eukaryotes > Animals > Mammals > Rodents)
Derived from the reference map by orthology, which does not show that the pathway is active here.
Class: Pathway map

Deoxyribonucleotide biosynthesis, ADP/GDP/CDP/UDP => dATP/dGTP/dCTP/dUTP (module M00053, complete in this genome):
1) ADP => dADP. dADP + Thioredoxin disulfide + H2O <=> Thioredoxin + ADP (R02017, EC 1.17.4.1). Catalysed by ribonucleoside-diphosphate reductase subunit M1: Rrm1 (110541570); ribonucleoside-diphosphate reductase subunit M2: Rrm2b (110556931), Rrm2 (110564262).
2) dADP <=> dATP. ATP + dADP <=> ADP + dATP (R01137, EC 2.7.4.6). Catalysed by nucleoside-diphosphate kinase: Nme4 (110548666), Nme3 (110548690), Nme7 (110549936), Nme2 (110552059), Nme1 (110552060), Nme6 (110564519), 132648361; adenylate/nucleoside-diphosphate kinase: Ak9 (110555437).
3) New starting compound: GDP => dGDP. dGDP + Thioredoxin disulfide + H2O <=> GDP + Thioredoxin (R02019, EC 1.17.4.1). Catalysed by ribonucleoside-diphosphate reductase subunit M1: Rrm1; ribonucleoside-diphosphate reductase subunit M2: Rrm2b, Rrm2.
4) dGDP <=> dGTP. ATP + dGDP <=> ADP + dGTP (R01857, EC 2.7.4.6). Catalysed by nucleoside-diphosphate kinase: Nme4, Nme3, Nme7, Nme2, Nme1, Nme6, 132648361; adenylate/nucleoside-diphosphate kinase: Ak9.
5) New starting compound: CDP => dCDP. dCDP + Thioredoxin disulfide + H2O <=> Thioredoxin + CDP (R02024, EC 1.17.4.1). Catalysed by ribonucleoside-diphosphate reductase subunit M1: Rrm1; ribonucleoside-diphosphate reductase subunit M2: Rrm2b, Rrm2.
6) dCDP <=> dCTP. ATP + dCDP <=> ADP + dCTP (R02326, EC 2.7.4.6). Catalysed by nucleoside-diphosphate kinase: Nme4, Nme3, Nme7, Nme2, Nme1, Nme6, 132648361; adenylate/nucleoside-diphosphate kinase: Ak9.
7) New starting compound: UDP <=> dUDP. dUDP + Thioredoxin disulfide + H2O <=> Thioredoxin + UDP (R02018, EC 1.17.4.1). Catalysed by ribonucleoside-diphosphate reductase subunit M1: Rrm1; ribonucleoside-diphosphate reductase subunit M2: Rrm2b, Rrm2.
8) dUDP <=> dUTP. ATP + dUDP <=> ADP + dUTP (R02331, EC 2.7.4.6). Catalysed by nucleoside-diphosphate kinase: Nme4, Nme3, Nme7, Nme2, Nme1, Nme6, 132648361; adenylate/nucleoside-diphosphate kinase: Ak9.

Adenine ribonucleotide degradation, AMP => Urate (module M00958, complete in this genome):
1) AMP => IMP. AMP + H2O <=> IMP + Ammonia (R00181, EC 3.5.4.6). Catalysed by AMP deaminase: Ampd3 (110541129), Ampd2 (110545516), Ampd1 (110558451).
2) IMP => Inosine. IMP + H2O <=> Inosine + Orthophosphate (R01126, EC 3.1.3.5). Catalysed by 5'-nucleotidase: Nt5c1b (110542216), Nt5c (110547737), Nt5c1a (110549948), Nt5m (110549991), Nt5c2 (110556648), 110558864; 5'-nucleotidase: Nt5e (110558759).
3) From the substrate of step 1: AMP => Adenosine. AMP + H2O <=> Adenosine + Orthophosphate (R00183, EC 3.1.3.5). Catalysed by 5'-nucleotidase: Nt5c1b, Nt5c, Nt5c1a, Nt5m, Nt5c2, 110558864; 5'-nucleotidase: Nt5e.
4) Adenosine => Inosine. Adenosine + H2O <=> Inosine + Ammonia (R01560, EC 3.5.4.4). Catalysed by adenosine deaminase: Ada (110548228); purine-nucleoside/S-methyl-5'-thioadenosine phosphorylase / adenosine deaminase: Lacc1 (110561841).
5) Inosine <=> Hypoxanthine. Inosine + Orthophosphate <=> Hypoxanthine + alpha-D-Ribose 1-phosphate (R01863, EC 2.4.2.1). Catalysed by purine-nucleoside phosphorylase: Pnp (110549710); purine-nucleoside/S-methyl-5'-thioadenosine phosphorylase / adenosine deaminase: Lacc1.
6) Hypoxanthine => Xanthine. Hypoxanthine + NAD+ + H2O <=> Xanthine + NADH + H+ (R01768, EC 1.17.1.4). Catalysed by xanthine dehydrogenase/oxidase: Xdh (110557067). Alternatively: Hypoxanthine + Oxygen + H2O <=> Xanthine + Hydrogen peroxide (R01769, EC 1.17.3.2). Catalysed by xanthine dehydrogenase/oxidase: Xdh.
7) Xanthine => Urate. Xanthine + NAD+ + H2O <=> Urate + NADH + H+ (R02103, EC 1.17.1.4). Catalysed by xanthine dehydrogenase/oxidase: Xdh. Alternatively: Xanthine + H2O + Oxygen <=> Urate + Hydrogen peroxide (R02107, EC 1.17.3.2). Catalysed by xanthine dehydrogenase/oxidase: Xdh.

Adenine ribonucleotide biosynthesis, IMP => ADP,ATP (module M00049, complete in this genome):
1) IMP => N6-(1,2-Dicarboxyethyl)-AMP. GTP + IMP + L-Aspartate <=> GDP + Orthophosphate + N6-(1,2-Dicarboxyethyl)-AMP (R01135, EC 6.3.4.4). Catalysed by adenylosuccinate synthase: Adss2 (110552493), Adss1 (110558969).
2) N6-(1,2-Dicarboxyethyl)-AMP => AMP. N6-(1,2-Dicarboxyethyl)-AMP <=> Fumarate + AMP (R01083, EC 4.3.2.2). Catalysed by adenylosuccinate lyase: Adsl (110550440).
3) AMP <=> ADP. ATP + AMP <=> 2 ADP (R00127, EC 2.7.4.3). Catalysed by adenylate kinase: 110546290, Ak2 (110548693), Ak7 (110555924), Ak5 (110556064), Ak4 (110559042), Ak1 (110563248), Ak8 (110565224); adenylate kinase: Ak6 (110539854); adenylate/nucleoside-diphosphate kinase: Ak9. Alternatively: Nucleoside triphosphate + AMP <=> NDP + ADP (R00333, EC 2.7.4.10). Catalysed by nucleoside-triphosphate--adenylate kinase: Ak3 (110547008).
4) ADP <=> ATP. ATP + NDP <=> ADP + Nucleoside triphosphate (R00331, EC 2.7.4.6). Catalysed by nucleoside-diphosphate kinase: Nme4, Nme3, Nme7, Nme2, Nme1, Nme6, 132648361; adenylate/nucleoside-diphosphate kinase: Ak9.

Guanine ribonucleotide biosynthesis, IMP => GDP,GTP (module M00050, complete in this genome):
1) IMP => Xanthosine 5'-phosphate. IMP + NAD+ + H2O <=> Xanthosine 5'-phosphate + NADH + H+ (R01130, EC 1.1.1.205). Catalysed by IMP dehydrogenase: Impdh1 (110562959), Impdh2 (110565350).
2) Xanthosine 5'-phosphate => GMP. ATP + Xanthosine 5'-phosphate + Ammonia <=> AMP + Diphosphate + GMP (R01230, EC 6.3.5.2). Catalysed by GMP synthase (glutamine-hydrolysing): Gmps (110566507). Alternatively: ATP + Xanthosine 5'-phosphate + L-Glutamine + H2O <=> AMP + Diphosphate + GMP + L-Glutamate (R01231, EC 6.3.5.2). Catalysed by GMP synthase (glutamine-hydrolysing): Gmps.
3) GMP <=> GDP. ATP + GMP <=> ADP + GDP (R00332, EC 2.7.4.8). Catalysed by guanylate kinase: Guk1 (110552177).
4) GDP <=> GTP. ATP + GDP <=> ADP + GTP (R00330, EC 2.7.4.6). Catalysed by nucleoside-diphosphate kinase: Nme4, Nme3, Nme7, Nme2, Nme1, Nme6, 132648361; adenylate/nucleoside-diphosphate kinase: Ak9.

Pyrimidine ribonucleotide biosynthesis, UMP => UDP/UTP,CDP/CTP (module M00052, complete in this genome):
1) UMP <=> UDP. ATP + UMP <=> ADP + UDP (R00158, EC 2.7.4.14). Catalysed by UMP-CMP kinase: Cmpk1 (110542937); UMP-CMP kinase 2, mitochondrial: Cmpk2 (110557117).
2) UDP <=> UTP. ATP + UDP <=> ADP + UTP (R00156, EC 2.7.4.6). Catalysed by nucleoside-diphosphate kinase: Nme4, Nme3, Nme7, Nme2, Nme1, Nme6, 132648361; adenylate/nucleoside-diphosphate kinase: Ak9.
3) UTP => CTP. ATP + UTP + Ammonia <=> ADP + Orthophosphate + CTP (R00571, EC 6.3.4.2). Catalysed by CTP synthase: Ctps2 (110540526), Ctps1 (110549962). Alternatively: ATP + UTP + L-Glutamine + H2O <=> ADP + Orthophosphate + CTP + L-Glutamate (R00573, EC 6.3.4.2). Catalysed by CTP synthase: Ctps2, Ctps1.
4) CTP <=> CDP. ATP + CDP <=> ADP + CTP (R00570, EC 2.7.4.6). Catalysed by nucleoside-diphosphate kinase: Nme4, Nme3, Nme7, Nme2, Nme1, Nme6, 132648361; adenylate/nucleoside-diphosphate kinase: Ak9.

Guanine ribonucleotide degradation, GMP => Urate (module M00959, complete in this genome):
1) GMP => Guanosine. GMP + H2O <=> Guanosine + Orthophosphate (R01227, EC 3.1.3.5). Catalysed by 5'-nucleotidase: Nt5c1b, Nt5c, Nt5c1a, Nt5m, Nt5c2, 110558864; 5'-nucleotidase: Nt5e.
2) Guanosine <=> Guanine. Guanosine + Orthophosphate <=> Guanine + alpha-D-Ribose 1-phosphate (R02147, EC 2.4.2.1). Catalysed by purine-nucleoside phosphorylase: Pnp; purine-nucleoside/S-methyl-5'-thioadenosine phosphorylase / adenosine deaminase: Lacc1.
3) Guanine => Xanthine. Guanine + H2O <=> Xanthine + Ammonia (R01676, EC 3.5.4.3). Catalysed by guanine deaminase: Gda (110564923).
4) Xanthine => Urate. Reaction R02103 (Xdh), as in step 7 of module M00958. Alternatively: Reaction R02107 (Xdh), as in step 7 of module M00958.

Pyrimidine deoxyribonucleotide biosynthesis, UDP => dTTP (module M00938, partly present):
1) UDP <=> dUDP. Reaction R02018 (Rrm1, Rrm2b, Rrm2), as in step 7 of module M00053.
2) dUDP <=> dUTP. Reaction R02331 (Nme4, Nme3, Nme7, Nme2, Nme1, Nme6, 132648361, Ak9), as in step 8 of module M00053.
3) dUTP => dUMP. Reaction R02100. No gene is listed for this step.
4) dUMP => dTMP. Reaction R02101 or R06613. No gene is listed for this step.
5) dTMP => dTDP. ATP + dTMP <=> ADP + dTDP (R02094, EC 2.7.4.9). Catalysed by dTMP kinase: Dtymk (110545746).
6) dTDP <=> dTTP. ATP + dTDP <=> ADP + dTTP (R02093, EC 2.7.4.6). Catalysed by nucleoside-diphosphate kinase: Nme4, Nme3, Nme7, Nme2, Nme1, Nme6, 132648361; adenylate/nucleoside-diphosphate kinase: Ak9.

Further reactions:
ADP => AMP. ADP + H2O <=> AMP + Orthophosphate (R00122, EC 3.6.1.5). Catalysed by apyrase: Entpd1 (110546327), Entpd8 (110557023), Entpd3 (110566250).
Adenine <=> AMP. AMP + Diphosphate <=> Adenine + 5-Phospho-alpha-D-ribose 1-diphosphate (R00190, EC 2.4.2.7). Catalysed by adenine phosphoribosyltransferase: Aprt (110545196).
Hypoxanthine => IMP. IMP + Diphosphate <=> Hypoxanthine + 5-Phospho-alpha-D-ribose 1-diphosphate (R01132, EC 2.4.2.8). Catalysed by hypoxanthine phosphoribosyltransferase: Hprt1 (110563135).
GDP => GMP. GDP + H2O <=> GMP + Orthophosphate (R00328, EC 3.6.1.5, 3.6.1.6). Catalysed by apyrase: Entpd1, Entpd8, Entpd3; ectonucleoside triphosphate diphosphohydrolase 5/6: Entpd5 (110546974), Entpd6 (110565692); soluble calcium-activated nucleotidase 1: Cant1 (110550202); ectonucleoside triphosphate diphosphohydrolase 4: Entpd4 (110554941).
GMP => IMP. IMP + Ammonia + NADP+ <=> GMP + NADPH + H+ (R01134, EC 1.7.1.7). Catalysed by GMP reductase: Gmpr2 (110556516), Gmpr (110556605).
Deoxyguanosine => dGMP. ATP + Deoxyguanosine <=> ADP + dGMP (R01967, EC 2.7.1.113). Catalysed by deoxycitidine/deoxyadenosine/deoxyguanosine kinase: Dck (110540094); deoxyguanosine kinase: Dguok (110551248).
dGMP => Deoxyguanosine. dGMP + H2O <=> Deoxyguanosine + Orthophosphate (R01968, EC 3.1.3.5, 3.1.3.89). Catalysed by 5'-nucleotidase: Nt5c1b, Nt5c, Nt5c1a, Nt5m, Nt5c2, 110558864; 5'-deoxynucleotidase: Hddc2 (110561581); 5'-nucleotidase: Nt5e.
Deoxyguanosine <=> Guanine. Deoxyguanosine + Orthophosphate <=> Guanine + 2-Deoxy-D-ribose 1-phosphate (R01969, EC 2.4.2.1). Catalysed by purine-nucleoside phosphorylase: Pnp.
Guanine => GMP. GMP + Diphosphate <=> Guanine + 5-Phospho-alpha-D-ribose 1-diphosphate (R01229, EC 2.4.2.8). Catalysed by hypoxanthine phosphoribosyltransferase: Hprt1.
dGMP <=> dGDP. ATP + dGMP <=> ADP + dGDP (R02090, EC 2.7.4.8). Catalysed by guanylate kinase: Guk1.
CDP => CMP. CDP + H2O <=> CMP + Orthophosphate (R00514, EC 3.6.1.5). Catalysed by apyrase: Entpd1, Entpd8, Entpd3.
UMP => Uridine. UMP + H2O <=> Uridine + Orthophosphate (R00963, EC 3.1.3.5). Catalysed by 5'-nucleotidase: Nt5c1b, Nt5c, Nt5c1a, Nt5m, Nt5c2, 110558864; 5'-nucleotidase: Nt5e.
Uridine => UMP. ATP + Uridine <=> ADP + UMP (R00964, EC 2.7.1.48). Catalysed by uridine kinase: Uck2 (110551798), Uckl1 (110553939), Uck1 (110560285).
Uridine => UMP. GTP + Uridine <=> GDP + UMP (R00968, EC 2.7.1.48). Catalysed by uridine kinase: Uck2, Uckl1, Uck1.
Uridine <=> Uracil. Uridine + Orthophosphate <=> Uracil + alpha-D-Ribose 1-phosphate (R01876, EC 2.4.2.3). Catalysed by uridine phosphorylase: Upp2 (110549544), Upp1 (110556962).
CMP => Cytidine. CMP + H2O <=> Cytidine + Orthophosphate (R00511, EC 3.1.3.5, 3.1.3.91). Catalysed by 5'-nucleotidase: Nt5c1b, Nt5c, Nt5c1a, Nt5m, Nt5c2, 110558864; 5'-nucleotidase: Nt5e; 7-methylguanosine nucleotidase: Nt5c3a (110561451), Nt5c3b (110563587).
Cytidine => CMP. ATP + Cytidine <=> ADP + CMP (R00513, EC 2.7.1.48). Catalysed by uridine kinase: Uck2, Uckl1, Uck1.
CMP <=> CDP. ATP + CMP <=> ADP + CDP (R00512, EC 2.7.4.14). Catalysed by UMP-CMP kinase: Cmpk1; UMP-CMP kinase 2, mitochondrial: Cmpk2.
Cytidine => CMP. GTP + Cytidine <=> GDP + CMP (R00517, EC 2.7.1.48). Catalysed by uridine kinase: Uck2, Uckl1, Uck1.
Cytidine => Uridine. Cytidine + H2O <=> Uridine + Ammonia (R01878, EC 3.5.4.5). Catalysed by cytidine deaminase: Cda (110544986).
dCTP => dCMP. dCTP + H2O <=> dCMP + Diphosphate (R01668, EC 3.6.1.12). Catalysed by dCTP diphosphatase: Dctpp1 (110547975).
dCMP => dUMP. dCMP + H2O <=> dUMP + Ammonia (R01663, EC 3.5.4.12). Catalysed by dCMP deaminase: Dctd (110563950).
dUMP => dUDP. ATP + dUMP <=> ADP + dUDP (R02098, EC 2.7.4.9). Catalysed by dTMP kinase: Dtymk.
dUMP => Deoxyuridine. dUMP + H2O <=> Deoxyuridine + Orthophosphate (R02102, EC 3.1.3.5, 3.1.3.89). Catalysed by 5'-nucleotidase: Nt5c1b, Nt5c, Nt5c1a, Nt5m, Nt5c2, 110558864; 5'-deoxynucleotidase: Hddc2; 5'-nucleotidase: Nt5e.
Deoxyuridine => dUMP. ATP + Deoxyuridine <=> ADP + dUMP (R02099, EC 2.7.1.21). Catalysed by thymidine kinase: Tk2 (110548289), Tk1 (110550563).
dCMP => Deoxycytidine. dCMP + H2O <=> Deoxycytidine + Orthophosphate (R01664, EC 3.1.3.5, 3.1.3.89). Catalysed by 5'-nucleotidase: Nt5c1b, Nt5c, Nt5c1a, Nt5m, Nt5c2, 110558864; 5'-deoxynucleotidase: Hddc2; 5'-nucleotidase: Nt5e.
Deoxycytidine => dCMP. ATP + Deoxycytidine <=> ADP + dCMP (R01666, EC 2.7.1.74). Catalysed by deoxycitidine/deoxyadenosine/deoxyguanosine kinase: Dck.
dCMP <=> dCDP. ATP + dCMP <=> ADP + dCDP (R01665, EC 2.7.4.14). Catalysed by UMP-CMP kinase: Cmpk1; UMP-CMP kinase 2, mitochondrial: Cmpk2.
Deoxycytidine => Deoxyuridine. Deoxycytidine + H2O <=> Deoxyuridine + Ammonia (R02485, EC 3.5.4.5). Catalysed by cytidine deaminase: Cda.
dTMP => Thymidine. dTMP + H2O <=> Thymidine + Orthophosphate (R01569, EC 3.1.3.5, 3.1.3.89). Catalysed by 5'-nucleotidase: Nt5c1b, Nt5c, Nt5c1a, Nt5m, Nt5c2, 110558864; 5'-deoxynucleotidase: Hddc2; 5'-nucleotidase: Nt5e.
Thymidine => dTMP. ATP + Thymidine <=> ADP + dTMP (R01567, EC 2.7.1.21). Catalysed by thymidine kinase: Tk2, Tk1.
Thymidine <=> Thymine. Thymidine + Orthophosphate <=> Thymine + 2-Deoxy-D-ribose 1-phosphate (R01570, EC 2.4.2.4). Catalysed by thymidine phosphorylase: Tymp (110549663).
dTDP => dTMP. dTDP + H2O <=> dTMP + Orthophosphate (R02092, EC 3.6.1.5). Catalysed by apyrase: Entpd1, Entpd8, Entpd3.
dTTP => dTDP. dTTP + H2O <=> dTDP + Orthophosphate (R02095, EC 3.6.1.5). Catalysed by apyrase: Entpd1, Entpd8, Entpd3.
dTTP => dTMP. dTTP + H2O <=> dTMP + Diphosphate (R11323, EC 3.6.1.9). Catalysed by ectonucleotide pyrophosphatase/phosphodiesterase family member 1/3: Enpp1 (110539863), Enpp3 (110553647).
Adenosine <=> AMP. ATP + Adenosine <=> ADP + AMP (R00185, EC 2.7.1.20). Catalysed by adenosine kinase: Adk (110548873).
Adenosine <=> Adenine. Adenosine + Orthophosphate <=> Adenine + alpha-D-Ribose 1-phosphate (R01561, EC 2.4.2.1). Catalysed by purine-nucleoside phosphorylase: Pnp; purine-nucleoside/S-methyl-5'-thioadenosine phosphorylase / adenosine deaminase: Lacc1.
Xanthine => Xanthosine 5'-phosphate. Xanthosine 5'-phosphate + Diphosphate <=> Xanthine + 5-Phospho-alpha-D-ribose 1-diphosphate (R02142, EC 2.4.2.8). Catalysed by hypoxanthine phosphoribosyltransferase: Hprt1.
Xanthosine 5'-phosphate => Xanthosine. Xanthosine 5'-phosphate + H2O <=> Xanthosine + Orthophosphate (R02719, EC 3.1.3.5). Catalysed by 5'-nucleotidase: Nt5c1b, Nt5c, Nt5c1a, Nt5m, Nt5c2, 110558864; 5'-nucleotidase: Nt5e.
Xanthosine <=> Xanthine. Xanthosine + Orthophosphate <=> Xanthine + alpha-D-Ribose 1-phosphate (R02297, EC 2.4.2.1). Catalysed by purine-nucleoside phosphorylase: Pnp.
ATP => ADP. ATP + H2O <=> ADP + Orthophosphate (R00086, EC 3.6.1.15, 3.6.1.5, 3.6.1.-). Catalysed by adenosinetriphosphatase: Entpd2 (110557033); apyrase: Entpd1, Entpd8, Entpd3; nucleoside-triphosphatase: Ntpcr (110555255).
ATP => AMP. ATP + H2O <=> AMP + Diphosphate (R00087, EC 3.6.1.9). Catalysed by ectonucleotide pyrophosphatase/phosphodiesterase family member 1/3: Enpp1, Enpp3.
GTP => GDP. GTP + H2O <=> GDP + Orthophosphate (R00335, EC 3.6.1.5). Catalysed by apyrase: Entpd1, Entpd8, Entpd3.
GTP => GMP. GTP + H2O <=> GMP + Diphosphate (R00426, EC 3.6.1.9). Catalysed by ectonucleotide pyrophosphatase/phosphodiesterase family member 1/3: Enpp1, Enpp3.
UTP => UDP. UTP + H2O <=> UDP + Orthophosphate (R00159, EC 3.6.1.5). Catalysed by apyrase: Entpd1, Entpd8, Entpd3.
UTP => UMP. UTP + H2O <=> UMP + Diphosphate (R00662, EC 3.6.1.9). Catalysed by ectonucleotide pyrophosphatase/phosphodiesterase family member 1/3: Enpp1, Enpp3.
CTP => CMP. CTP + H2O <=> CMP + Diphosphate (R00515, EC 3.6.1.9). Catalysed by ectonucleotide pyrophosphatase/phosphodiesterase family member 1/3: Enpp1, Enpp3.
CTP => CDP. CTP + H2O <=> CDP + Orthophosphate (R00569, EC 3.6.1.5). Catalysed by apyrase: Entpd1, Entpd8, Entpd3.
XTP => Xanthosine 5'-phosphate. XTP + H2O <=> Xanthosine 5'-phosphate + Diphosphate (R02720, EC 3.6.1.66). Catalysed by XTP/dITP diphosphohydrolase: Itpa (110558618).
dIDP <=> dITP. ATP + dIDP <=> ADP + dITP (R03530, EC 2.7.4.6). Catalysed by nucleoside-diphosphate kinase: Nme4, Nme3, Nme7, Nme2, Nme1, Nme6, 132648361; adenylate/nucleoside-diphosphate kinase: Ak9.
dITP => 2'-Deoxyinosine 5'-phosphate. dITP + H2O <=> 2'-Deoxyinosine 5'-phosphate + Diphosphate (R03531, EC 3.6.1.66). Catalysed by XTP/dITP diphosphohydrolase: Itpa.
2'-Deoxyinosine 5'-phosphate => Deoxyinosine. 2'-Deoxyinosine 5'-phosphate + H2O <=> Deoxyinosine + Orthophosphate (R12958, EC 3.1.3.5, 3.1.3.89). Catalysed by 5'-nucleotidase: Nt5c1b, Nt5c, Nt5c1a, Nt5m, Nt5c2, 110558864; 5'-deoxynucleotidase: Hddc2; 5'-nucleotidase: Nt5e.
Deoxyinosine <=> Hypoxanthine. Deoxyinosine + Orthophosphate <=> Hypoxanthine + 2-Deoxy-D-ribose 1-phosphate (R02748, EC 2.4.2.1). Catalysed by purine-nucleoside phosphorylase: Pnp.
dIDP => 2'-Deoxyinosine 5'-phosphate. dIDP + H2O <=> 2'-Deoxyinosine 5'-phosphate + Orthophosphate (R10235, EC 3.6.1.64). Catalysed by U8 snoRNA-decapping enzyme: 110541621, 110552037.
ITP => IDP. ITP + H2O <=> IDP + Orthophosphate (R00719, EC 3.6.1.5). Catalysed by apyrase: Entpd1, Entpd8, Entpd3.
IDP <=> ITP. ATP + IDP <=> ADP + ITP (R00722, EC 2.7.4.6). Catalysed by nucleoside-diphosphate kinase: Nme4, Nme3, Nme7, Nme2, Nme1, Nme6, 132648361; adenylate/nucleoside-diphosphate kinase: Ak9.
IDP => IMP. IDP + H2O <=> IMP + Orthophosphate (R00961, EC 3.6.1.5, 3.6.1.6, 3.6.1.64). Catalysed by apyrase: Entpd1, Entpd8, Entpd3; ectonucleoside triphosphate diphosphohydrolase 5/6: Entpd5, Entpd6; soluble calcium-activated nucleotidase 1: Cant1; ectonucleoside triphosphate diphosphohydrolase 4: Entpd4; U8 snoRNA-decapping enzyme: 110541621, 110552037.
dAMP <=> dADP. ATP + dAMP <=> ADP + dADP (R01547, EC 2.7.4.3). Catalysed by adenylate kinase: 110546290, Ak2, Ak7, Ak5, Ak4, Ak1, Ak8; adenylate kinase: Ak6; adenylate/nucleoside-diphosphate kinase: Ak9.
dAMP => Deoxyadenosine. dAMP + H2O <=> Deoxyadenosine + Orthophosphate (R02088, EC 3.1.3.5, 3.1.3.89). Catalysed by 5'-nucleotidase: Nt5c1b, Nt5c, Nt5c1a, Nt5m, Nt5c2, 110558864; 5'-deoxynucleotidase: Hddc2; 5'-nucleotidase: Nt5e.
Deoxyadenosine => dAMP. ATP + Deoxyadenosine <=> ADP + dAMP (R02089, EC 2.7.1.76). Catalysed by deoxycitidine/deoxyadenosine/deoxyguanosine kinase: Dck.
Deoxyadenosine => Deoxyinosine. Deoxyadenosine + H2O <=> Deoxyinosine + Ammonia (R02556, EC 3.5.4.4). Catalysed by adenosine deaminase: Ada.
Deoxyadenosine <=> Adenine. Deoxyadenosine + Orthophosphate <=> Adenine + 2-Deoxy-D-ribose 1-phosphate (R02557, EC 2.4.2.1). Catalysed by purine-nucleoside phosphorylase: Pnp.

Modules complete in this genome:
Adenine ribonucleotide biosynthesis, IMP => ADP,ATP (M00049)
Guanine ribonucleotide biosynthesis, IMP => GDP,GTP (M00050)
Pyrimidine ribonucleotide biosynthesis, UMP => UDP/UTP,CDP/CTP (M00052)
Deoxyribonucleotide biosynthesis, ADP/GDP/CDP/UDP => dATP/dGTP/dCTP/dUTP (M00053)
Guanine ribonucleotide degradation, GMP => Urate (M00959)
Adenine ribonucleotide degradation, AMP => Urate (M00958)
